908612.0 (lanl/friendlyNets): Citrate cycle (TCA cycle)
Organism: Alistipes sp. HGB5
4 reactions and 10 genes.
The model file names no subsystems; reactions are grouped by the subsystem or pathway that their identifiers have in BiGG, VMH, KEGG or MetaCyc, so a group may be only a fragment of its pathway.

1. Pyruvate:carbon-dioxide ligase (ADP-forming), EC 6.4.1.1
   H2CO3 + ATP + Pyruvate -> ADP + Phosphate + Oxaloacetate + H+  (cytosol)
   Genes: EFR56393.1

2. (S)-malate:NAD+ oxidoreductase, EC 1.1.1.299, 1.1.1.37
   L-Malate + NAD <-> NADH + Oxaloacetate + H+  (cytosol)
   Genes: EFR56990.1 or EFR58569.1

3. (S)-malate hydro-lyase (fumarate-forming), EC 4.2.1.2
   L-Malate <-> H2O + Fumarate  (cytosol)
   Genes: EFR58578.1

4. 2-oxoglutarate:ferredoxin oxidoreductase (decarboxylating), EC 1.2.7.3
   CoA + 2-Oxoglutarate + 2 Oxidizedferredoxin -> CO2 + H+ + Succinyl-CoA + 2 Reducedferredoxin  (cytosol)
   Genes: EFR59002.1 or EFR57232.1 or EFR57187.1 or EFR57173.1 or EFR59023.1 or EFR59002.1 or EFR57222.1

Genes: EFR56393.1, EFR56990.1, EFR58569.1, EFR58578.1, EFR59002.1, EFR57232.1, EFR57187.1, EFR57173.1, EFR59023.1, EFR57222.1